Reactions with no subsystem in Lachnospira eligens (part 2 of 3)
Subsystem of Eubacterium_eligens (ChildrenGutMicrobialGEMs), a genome-scale metabolic model of Lachnospira eligens. It holds 422 reactions.

115. 4-methyl-3-oxo-hexanoyl-ACP:NADP+ oxidoreductase (rxn05360), EC 1.1.1.0
   H+ + NADPH + 4-methyl-3-oxo-hexanoyl-ACP ⇌ NADP + 4-methyl-3-hydroxy-hexanoyl-ACP  (cyrosol)

116. 4-methyl-3-hydroxy-hexanoyl-ACP hydro-lyase (rxn05361), EC 4.2.1.0
   4-methyl-3-hydroxy-hexanoyl-ACP → H2O + 4-methyl-trans-hex-2-enoyl-ACP  (cyrosol)
   Genes: unknown gene

117. 4-methyl-trans-hex-2-enoyl-ACP:NAD+ oxidoreductase (A-specific) (rxn05433), EC 1.3.1.0
   H+ + NADH + 4-methyl-trans-hex-2-enoyl-ACP → NAD + 4-methyl-hexanoyl-ACP  (cyrosol)
   Genes: unknown gene

118. 4-methyl-hexanoyl-ACP:malonyl-[acyl-carrier-protein] C-acyltransferase (decarboxylating) (rxn05363), EC 2.3.1.0
   H+ + Malonyl-acyl-carrierprotein- + 4-methyl-hexanoyl-ACP → CO2 + ACP + 6-methyl-3-oxo-octanoyl-ACP  (cyrosol)

119. 6-methyl-3-oxo-octanoyl-ACP:NADP+ oxidoreductase (rxn05364), EC 1.1.1.0
   H+ + NADPH + 6-methyl-3-oxo-octanoyl-ACP ⇌ NADP + 6-methyl-3-hydroxy-octanoyl-ACP  (cyrosol)

120. 6-methyl-3-hydroxy-octanoyl-ACP hydro-lyase (rxn05365), EC 4.2.1.0
   6-methyl-3-hydroxy-octanoyl-ACP → H2O + 6-methyl-trans-oct-2-enoyl-ACP  (cyrosol)
   Genes: unknown gene

121. 6-methyl-trans-oct-2-enoyl-ACP:NAD+ oxidoreductase (A-specific) (rxn05434), EC 1.3.1.0
   H+ + NADH + 6-methyl-trans-oct-2-enoyl-ACP → NAD + 6-methyl-octanoyl-ACP  (cyrosol)
   Genes: unknown gene

122. 6-methyl-octanoyl-ACP:malonyl-[acyl-carrier-protein] C-acyltransferase (decarboxylating) (rxn05367), EC 2.3.1.0
   H+ + Malonyl-acyl-carrierprotein- + 6-methyl-octanoyl-ACP → CO2 + ACP + 8-methyl-3-oxo-decanoyl-ACP  (cyrosol)

123. 8-methyl-3-oxo-decanoyl-ACP:NADP+ oxidoreductase (rxn05368), EC 1.1.1.0
   H+ + NADPH + 8-methyl-3-oxo-decanoyl-ACP ⇌ NADP + 8-methyl-3-hydroxy-decanoyl-ACP  (cyrosol)

124. 8-methyl-3-hydroxy-decanoyl-ACP hydro-lyase (rxn05369), EC 4.2.1.0
   8-methyl-3-hydroxy-decanoyl-ACP → H2O + 8-methyl-trans-dec-2-enoyl-ACP  (cyrosol)
   Genes: unknown gene

125. 8-methyl-trans-dec-2-enoyl-ACP:NAD+ oxidoreductase (A-specific) (rxn05435), EC 1.3.1.0
   H+ + NADH + 8-methyl-trans-dec-2-enoyl-ACP → NAD + 8-methyl-decanoyl-ACP  (cyrosol)
   Genes: unknown gene

126. 8-methyl-decanoyl-ACP:malonyl-[acyl-carrier-protein] C-acyltransferase (decarboxylating) (rxn05371), EC 2.3.1.0
   H+ + Malonyl-acyl-carrierprotein- + 8-methyl-decanoyl-ACP → CO2 + ACP + 10-methyl-3-oxo-dodecanoyl-ACP  (cyrosol)

127. 10-methyl-3-oxo-dodecanoyl-ACP:NADP+ oxidoreductase (rxn05372), EC 1.1.1.0
   H+ + NADPH + 10-methyl-3-oxo-dodecanoyl-ACP ⇌ NADP + 10-methyl-3-hydroxy-dodecanoyl-ACP  (cyrosol)

128. 10-methyl-3-hydroxy-dodecanoyl-ACP hydro-lyase (rxn05373), EC 4.2.1.0
   10-methyl-3-hydroxy-dodecanoyl-ACP → H2O + 10-methyl-trans-dodec-2-enoyl-ACP  (cyrosol)
   Genes: unknown gene

129. 10-methyl-trans-dodec-2-enoyl-ACP:NAD+ oxidoreductase (A-specific) (rxn05436), EC 1.3.1.0
   H+ + NADH + 10-methyl-trans-dodec-2-enoyl-ACP → NAD + 10-methyl-dodecanoyl-ACP  (cyrosol)
   Genes: unknown gene

130. 10-methyl-dodecanoyl-ACP:malonyl-[acyl-carrier-protein] C-acyltransferase (decarboxylating) (rxn05375), EC 2.3.1.0
   H+ + Malonyl-acyl-carrierprotein- + 10-methyl-dodecanoyl-ACP → CO2 + ACP + 12-methyl-3-oxo-tetra-decanoyl-ACP  (cyrosol)

131. 12-methyl-3-oxo-tetra-decanoyl-ACP:NADP+ oxidoreductase (rxn05376), EC 1.1.1.0
   H+ + NADPH + 12-methyl-3-oxo-tetra-decanoyl-ACP ⇌ NADP + 12-methyl-3-hydroxy-tetra-decanoyl-ACP  (cyrosol)

132. 12-methyl-3-hydroxy-tetra-decanoyl-ACP hydro-lyase (rxn05377), EC 4.2.1.0
   12-methyl-3-hydroxy-tetra-decanoyl-ACP → H2O + 12-methyl-trans-tetra-dec-2-enoyl-ACP  (cyrosol)
   Genes: unknown gene

133. 12-methyl-trans-tetra-dec-2-enoyl-ACP:NAD+ oxidoreductase (A-specific) (rxn05437), EC 1.3.1.0
   H+ + NADH + 12-methyl-trans-tetra-dec-2-enoyl-ACP → NAD + 12-methyl-tetra-decanoyl-ACP  (cyrosol)
   Genes: unknown gene

134. 12-methyl-tetra-decanoyl-ACP:malonyl-[acyl-carrier-protein] C-acyltransferase (decarboxylating) (rxn05379), EC 2.3.1.0
   H+ + Malonyl-acyl-carrierprotein- + 12-methyl-tetra-decanoyl-ACP → CO2 + ACP + 14-methyl-3-oxo-hexa-decanoyl-ACP  (cyrosol)

135. 14-methyl-3-oxo-hexa-decanoyl-ACP:NADP+ oxidoreductase (rxn05380), EC 1.1.1.0
   H+ + NADPH + 14-methyl-3-oxo-hexa-decanoyl-ACP ⇌ NADP + 14-methyl-3-hydroxy-hexa-decanoyl-ACP  (cyrosol)

136. 14-methyl-3-hydroxy-hexa-decanoyl-ACP hydro-lyase (rxn05381), EC 4.2.1.0
   14-methyl-3-hydroxy-hexa-decanoyl-ACP → H2O + 14-methyl-trans-hexa-dec-2-enoyl-ACP  (cyrosol)
   Genes: unknown gene

137. 14-methyl-trans-hexa-dec-2-enoyl-ACP:NAD+ oxidoreductase (A-specific) (rxn05438), EC 1.3.1.0
   H+ + NADH + 14-methyl-trans-hexa-dec-2-enoyl-ACP → NAD + 14-methyl-hexa-decanoyl-ACP  (cyrosol)
   Genes: unknown gene

138. 5-methyl-3-oxo-hexanoyl-ACP:NADP+ oxidoreductase (rxn05385), EC 1.1.1.0
   H+ + NADPH + 5-methyl-3-oxo-hexanoyl-ACP ⇌ NADP + 5-methyl-3-hydroxy-hexanoyl-ACP  (cyrosol)

139. 5-methyl-3-hydroxy-hexanoyl-ACP hydro-lyase (rxn05386), EC 4.2.1.0
   5-methyl-3-hydroxy-hexanoyl-ACP → H2O + 5-methyl-trans-hex-2-enoyl-ACP  (cyrosol)
   Genes: unknown gene

140. 5-methyl-trans-hex-2-enoyl-ACP:NAD+ oxidoreductase (A-specific) (rxn05439), EC 1.3.1.0
   H+ + NADH + 5-methyl-trans-hex-2-enoyl-ACP → NAD + 5-methyl-hexanoyl-ACP  (cyrosol)
   Genes: unknown gene

141. 5-methyl-hexanoyl-ACP:malonyl-[acyl-carrier-protein] C-acyltransferase (decarboxylating) (rxn05388), EC 2.3.1.0
   H+ + Malonyl-acyl-carrierprotein- + 5-methyl-hexanoyl-ACP → CO2 + ACP + 7-methyl-3-oxo-octanoyl-ACP  (cyrosol)

142. 7-methyl-3-oxo-octanoyl-ACP:NADP+ oxidoreductase (rxn05389), EC 1.1.1.0
   H+ + NADPH + 7-methyl-3-oxo-octanoyl-ACP ⇌ NADP + 7-methyl-3-hydroxy-octanoyl-ACP  (cyrosol)

143. 7-methyl-3-hydroxy-octanoyl-ACP hydro-lyase (rxn05390), EC 4.2.1.0
   7-methyl-3-hydroxy-octanoyl-ACP → H2O + 7-methyl-trans-oct-2-enoyl-ACP  (cyrosol)
   Genes: unknown gene

144. 7-methyl-trans-oct-2-enoyl-ACP:NAD+ oxidoreductase (A-specific) (rxn05440), EC 1.3.1.0
   H+ + NADH + 7-methyl-trans-oct-2-enoyl-ACP → NAD + 7-methyl-octanoyl-ACP  (cyrosol)
   Genes: unknown gene

145. 7-methyl-octanoyl-ACP:malonyl-[acyl-carrier-protein] C-acyltransferase (decarboxylating) (rxn05392), EC 2.3.1.0
   H+ + Malonyl-acyl-carrierprotein- + 7-methyl-octanoyl-ACP → CO2 + ACP + 9-methyl-3-oxo-decanoyl-ACP  (cyrosol)

146. 9-methyl-3-oxo-decanoyl-ACP:NADP+ oxidoreductase (rxn05393), EC 1.1.1.0
   H+ + NADPH + 9-methyl-3-oxo-decanoyl-ACP ⇌ NADP + 9-methyl-3-hydroxy-decanoyl-ACP  (cyrosol)

147. 9-methyl-3-hydroxy-decanoyl-ACP hydro-lyase (rxn05394), EC 4.2.1.0
   9-methyl-3-hydroxy-decanoyl-ACP → H2O + 9-methyl-trans-dec-2-enoyl-ACP  (cyrosol)
   Genes: unknown gene

148. 9-methyl-trans-dec-2-enoyl-ACP:NAD+ oxidoreductase (A-specific) (rxn05441), EC 1.3.1.0
   H+ + NADH + 9-methyl-trans-dec-2-enoyl-ACP → NAD + 9-methyl-decanoyl-ACP  (cyrosol)
   Genes: unknown gene

149. 9-methyl-decanoyl-ACP:malonyl-[acyl-carrier-protein] C-acyltransferase (decarboxylating) (rxn05396), EC 2.3.1.0
   H+ + Malonyl-acyl-carrierprotein- + 9-methyl-decanoyl-ACP → CO2 + ACP + 11-methyl-3-oxo-dodecanoyl-ACP  (cyrosol)

150. 11-methyl-3-oxo-dodecanoyl-ACP:NADP+ oxidoreductase (rxn05397), EC 1.1.1.0
   H+ + NADPH + 11-methyl-3-oxo-dodecanoyl-ACP ⇌ NADP + 11-methyl-3-hydroxy-dodecanoyl-ACP  (cyrosol)

151. 11-methyl-3-hydroxy-dodecanoyl-ACP hydro-lyase (rxn05398), EC 4.2.1.0
   11-methyl-3-hydroxy-dodecanoyl-ACP → H2O + 11-methyl-trans-dodec-2-enoyl-ACP  (cyrosol)
   Genes: unknown gene

152. 11-methyl-trans-dodec-2-enoyl-ACP:NAD+ oxidoreductase (A-specific) (rxn05442), EC 1.3.1.0
   H+ + NADH + 11-methyl-trans-dodec-2-enoyl-ACP → NAD + 11-methyl-dodecanoyl-ACP  (cyrosol)
   Genes: unknown gene

153. 11-methyl-dodecanoyl-ACP:malonyl-[acyl-carrier-protein] C-acyltransferase (decarboxylating) (rxn05400), EC 2.3.1.0
   H+ + Malonyl-acyl-carrierprotein- + 11-methyl-dodecanoyl-ACP → CO2 + ACP + 13-methyl-3-oxo-tetra-decanoyl-ACP  (cyrosol)

154. 13-methyl-3-oxo-tetra-decanoyl-ACP:NADP+ oxidoreductase (rxn05401), EC 1.1.1.0
   H+ + NADPH + 13-methyl-3-oxo-tetra-decanoyl-ACP ⇌ NADP + 13-methyl-3-hydroxy-tetra-decanoyl-ACP  (cyrosol)

155. 13-methyl-3-hydroxy-tetra-decanoyl-ACP hydro-lyase (rxn05402), EC 4.2.1.0
   13-methyl-3-hydroxy-tetra-decanoyl-ACP → H2O + 13-methyl-trans-tetra-dec-2-enoyl-ACP  (cyrosol)
   Genes: unknown gene

156. 13-methyl-trans-tetra-dec-2-enoyl-ACP:NAD+ oxidoreductase (A-specific) (rxn05443), EC 1.3.1.0
   H+ + NADH + 13-methyl-trans-tetra-dec-2-enoyl-ACP → NAD + 13-methyl-tetra-decanoyl-ACP  (cyrosol)
   Genes: unknown gene

157. 13-methyl-tetra-decanoyl-ACP:malonyl-[acyl-carrier-protein] C-acyltransferase (decarboxylating) (rxn05404), EC 2.3.1.0
   H+ + Malonyl-acyl-carrierprotein- + 13-methyl-tetra-decanoyl-ACP → CO2 + ACP + 15-methyl-3-oxo-hexa-decanoyl-ACP  (cyrosol)

158. 15-methyl-3-oxo-hexa-decanoyl-ACP:NADP+ oxidoreductase (rxn05405), EC 1.1.1.0
   H+ + NADPH + 15-methyl-3-oxo-hexa-decanoyl-ACP ⇌ NADP + 15-methyl-3-hydroxy-hexa-decanoyl-ACP  (cyrosol)

159. 15-methyl-3-hydroxy-hexa-decanoyl-ACP hydro-lyase (rxn05406), EC 4.2.1.0
   15-methyl-3-hydroxy-hexa-decanoyl-ACP → H2O + 15-methyl-trans-hexa-dec-2-enoyl-ACP  (cyrosol)
   Genes: unknown gene

160. 15-methyl-trans-hexa-dec-2-enoyl-ACP:NAD+ oxidoreductase (A-specific) (rxn05444), EC 1.3.1.0
   H+ + NADH + 15-methyl-trans-hexa-dec-2-enoyl-ACP → NAD + 15-methyl-hexa-decanoyl-ACP  (cyrosol)
   Genes: unknown gene

161. 1-octadec-7-enoyl-sn-glycerol 3-phosphate O-acyltransferase (n-C18:1) (rxn08089), EC 2.3.1.51
   1-octadec-11-enoyl-sn-glycerol 3-phosphate + Octadecenoyl-ACP → ACP + 1,2-dioctadec-11-enoyl-sn-glycerol 3-phosphate  (cyrosol)

162. CDP-diacylglycerol synthetase (n-C18:1) (rxn08312), EC 2.7.7.41
   CTP + 1,2-dioctadec-11-enoyl-sn-glycerol 3-phosphate ⇌ PPi + CDP-1,2-dioctadec-11-enoylglycerol  (cyrosol)

163. Phosphatidylglycerol synthase (n-C18:0) (rxn09113), EC 2.7.8.5
   Glycerol-3-phosphate + CDP-1,2-dioctadecanoylglycerol ⇌ CMP + Phosphatidylglycerophosphate dioctadecanoyl  (cyrosol)

164. phosphatidylglycerol phosphate phosphatase (n-C18:0) (rxn09106), EC 3.1.3.27
   H2O + Phosphatidylglycerophosphate dioctadecanoyl → H+ + Phosphate + Phosphatidylglycerol dioctadecanoyl  (cyrosol)

165. glycerol-3-phosphate acyltransferase (C14:0) (rxn08547), EC 2.3.1.15
   Glycerol-3-phosphate + Myristoyl-ACP → ACP + 1-tetradecanoyl-sn-glycerol 3-phosphate  (cyrosol)

166. 1-tetradecanoyl-sn-glycerol 3-phosphate O-acyltransferase (n-C14:0) (rxn08084), EC 2.3.1.51
   1-tetradecanoyl-sn-glycerol 3-phosphate + Myristoyl-ACP → ACP + 1,2-ditetradecanoyl-sn-glycerol 3-phosphate  (cyrosol)

167. Lysophospholipase L2 (2-acylglycerophosphotidate, n-C14:0) (rxn08818), EC 3.1.1.5
   H2O + 2-tetradecanoyl-sn-glycerol 3-phosphate ⇌ H+ + Glycerol-3-phosphate + Myristic acid  (cyrosol)

168. Phosphatidylglycerol synthase (n-C12:0) (rxn09108), EC 2.7.8.5
   Glycerol-3-phosphate + CDP-1,2-didodecanoylglycerol ⇌ CMP + Phosphatidylglycerophosphate didodecanoyl  (cyrosol)

169. phosphatidylglycerol phosphate phosphatase (n-C14:0) (rxn09101), EC 3.1.3.27
   H2O + Phosphatidylglycerophosphate didodecanoyl → H+ + Phosphate + Phosphatidylglycerol didodecanoyl  (cyrosol)

170. Lysophospholipase L1 (2-acylglycerophosphotidate, n-C12:0) (periplasm) (rxn08796), EC 3.1.1.5
   H2O + 1-dodecanoyl-sn-glycerol 3-phosphate ⇌ H+ + Glycerol-3-phosphate + ddca  (cyrosol)

171. Lysophospholipase L2 (2-acylglycerophosphotidate, n-C16:0) (rxn08820), EC 3.1.1.5
   H2O + 2-hexadecanoyl-sn-glycerol 3-phosphate ⇌ H+ + Glycerol-3-phosphate + Palmitate  (cyrosol)

172. glycerol-3-phosphate acyltransferase (C14:1) (rxn08548), EC 2.3.1.15
   Glycerol-3-phosphate + Tetradecenoyl-ACP → ACP + 1-tetradec-7-enoyl-sn-glycerol 3-phosphate  (cyrosol)

173. 1-tetradec-7-enoyl-sn-glycerol 3-phosphate O-acyltransferase (n-C14:1) (rxn08085), EC 2.3.1.51
   Tetradecenoyl-ACP + 1-tetradec-7-enoyl-sn-glycerol 3-phosphate → ACP + 1,2-ditetradec-7-enoyl-sn-glycerol 3-phosphate  (cyrosol)

174. CDP-diacylglycerol synthetase (n-C14:1) (rxn08308), EC 2.7.7.41
   CTP + 1,2-ditetradec-7-enoyl-sn-glycerol 3-phosphate ⇌ PPi + CDP-1,2-ditetradec-7-enoylglycerol  (cyrosol)

175. Lysophospholipase L1 (2-acylglycerophosphotidate, n-C14:1) (periplasm) (rxn08798), EC 3.1.1.5
   H2O + 1-tetradec-7-enoyl-sn-glycerol 3-phosphate → H+ + Glycerol-3-phosphate + tetradecenoate  (cyrosol)

176. glycerol-3-phosphate acyltransferase (C12:0) (rxn08546), EC 2.3.1.15
   Glycerol-3-phosphate + Dodecanoyl-ACP → ACP + 1-dodecanoyl-sn-glycerol 3-phosphate  (cyrosol)

177. 1-tetradecanoyl-sn-glycerol 3-phosphate O-acyltransferase (n-C12:0) (rxn08083), EC 2.3.1.51
   1-dodecanoyl-sn-glycerol 3-phosphate + Dodecanoyl-ACP → ACP + 1,2-didodecanoyl-sn-glycerol 3-phosphate  (cyrosol)

178. CDP-diacylglycerol synthetase (n-C12:0) (rxn08306), EC 2.7.7.41
   CTP + 1,2-didodecanoyl-sn-glycerol 3-phosphate ⇌ PPi + CDP-1,2-didodecanoylglycerol  (cyrosol)

179. Phosphatidylglycerol synthase (n-C16:1) (rxn09112), EC 2.7.8.5
   Glycerol-3-phosphate + CDP-1,2-dihexadec-9-enoylglycerol ⇌ CMP + Phosphatidylglycerophosphate dihexadec-9-enoyl  (cyrosol)

180. phosphatidylglycerol phosphate phosphatase (n-C16:1) (rxn09105), EC 3.1.3.27
   H2O + Phosphatidylglycerophosphate dihexadec-9-enoyl → H+ + Phosphate + Phosphatidylglycerol dihexadec-9-enoyl  (cyrosol)

181. glycerol-3-phosphate acyltransferase (C16:1) (rxn08550), EC 2.3.1.15
   Glycerol-3-phosphate + Hexadecenoyl-ACP → 1-hexadec-9-enoyl-sn-glycerol 3-phosphate + ACP  (cyrosol)

182. 1-hexadec-7-enoyl-sn-glycerol 3-phosphate O-acyltransferase (n-C16:1) (rxn08087), EC 2.3.1.51
   1-hexadec-9-enoyl-sn-glycerol 3-phosphate + Hexadecenoyl-ACP → ACP + 1,2-dihexadec-9-enoyl-sn-glycerol 3-phosphate  (cyrosol)

183. CDP-diacylglycerol synthetase (n-C16:1) (rxn08310), EC 2.7.7.41
   CTP + 1,2-dihexadec-9-enoyl-sn-glycerol 3-phosphate ⇌ PPi + CDP-1,2-dihexadec-9-enoylglycerol  (cyrosol)

184. Lysophospholipase L1 (2-acylglycerophosphoethanolamine, n-C14:1) (periplasm) (rxn08805), EC 3.1.1.5
   H2O + 1-Acyl-sn-glycero-3-phosphoethanolamine tetradec-7-enoyl ⇌ H+ + Glycerophosphoethanolamine + tetradecenoate  (cyrosol)

185. Lysophospholipase L1 (2-acylglycerophosphoethanolamine, n-C16:1) (periplasm) (rxn08807), EC 3.1.1.5
   H2O + 1-Acyl-sn-glycero-3-phosphoethanolamine hexadec-9-enoyl ⇌ H+ + hexadecenoate + Glycerophosphoethanolamine  (cyrosol)

186. Lysophospholipase L1 (2-acylglycerophosphoethanolamine, n-C18:1) (periplasm) (rxn08809), EC 3.1.1.5
   H2O + L-2-Lysophosphatidylethanolamine ⇌ H+ + octadecenoate + Glycerophosphoethanolamine  (cyrosol)

187. Lysophospholipase L2 (2-acylglycerophosphoethanolamine, n-C18:1) (rxn08844), EC 3.1.1.5
   H2O + 2-Acyl-sn-glycero-3-phosphoethanolamine octadec-11-enoyl ⇌ H+ + octadecenoate + Glycerophosphoethanolamine  (cyrosol)

188. Lysophospholipase L1 (2-acylglycerophosphoethanolamine, n-C12:0) (periplasm) (rxn08803), EC 3.1.1.5
   H2O + 1-Acyl-sn-glycero-3-phosphoethanolamine dodecanoyl ⇌ H+ + Glycerophosphoethanolamine + ddca  (cyrosol)

189. Lysophospholipase L1 (2-acylglycerophosphoethanolamine, n-C18:0) (periplasm) (rxn08808), EC 3.1.1.5
   H+ + H2O + L-2-Lysophosphatidylethanolamine ⇌ Glycerophosphoethanolamine + ocdca  (cyrosol)

190. Lysophospholipase L1 (2-acylglycerophosphoethanolamine, n-C16:0) (periplasm) (rxn08806), EC 3.1.1.5
   H2O + 1-Acyl-sn-glycero-3-phosphoethanolamine hexadecanoyl ⇌ H+ + Glycerophosphoethanolamine + Palmitate  (cyrosol)

191. Lysophospholipase L2 (2-acylglycerophosphoethanolamine, n-C16:0) (rxn08841), EC 3.1.1.5
   H2O + 2-Acyl-sn-glycero-3-phosphoethanolamine (n-C16:0) ⇌ H+ + Glycerophosphoethanolamine + Palmitate  (cyrosol)

192. Lysophospholipase L2 (2-acylglycerophosphoglycerol, n-C16:0) (rxn08848), EC 3.1.1.5
   H2O + 2-Acyl-sn-glycero-3-phosphoglycerol hexadecanoyl ⇌ H+ + Glycerophosphoglycerol + Palmitate  (cyrosol)

193. Lysophospholipase L1 (2-acylglycerophosphoglycerol, n-C16:0) (periplasm) (rxn08813), EC 3.1.1.5
   H2O + 1-Acyl-sn-glycero-3-phosphoglycerol hexadecanoyl ⇌ H+ + Glycerophosphoglycerol + Palmitate  (cyrosol)

194. Lysophospholipase L1 (2-acylglycerophosphoglycerol, n-C18:0) (periplasm) (rxn08815), EC 3.1.1.5
   H2O + 1-Acyl-sn-glycero-3-phosphoglycerol octadecanoyl ⇌ H+ + Glycerophosphoglycerol + ocdca  (cyrosol)

195. Lysophospholipase L2 (2-acylglycerophosphoglycerol, n-C18:0) (rxn08850), EC 3.1.1.5
   H2O + 2-Acyl-sn-glycero-3-phosphoglycerol octadecanoyl ⇌ H+ + Glycerophosphoglycerol + ocdca  (cyrosol)

196. fatty-acid--CoA ligase (octadecanoate) (rxn09449), EC 6.2.1.3
   H+ + ATP + CoA + ocdca → PPi + AMP + strcoa  (cyrosol)

197. stearoyl-1-acylglycerol-3-phosphate O-acyltransferase (rxn10213), EC 2.3.1.51
   1-octadecanoyl-sn-glycerol 3-phosphate + strcoa → CoA + 1,2-dioctadecanoyl-sn-glycerol 3-phosphate  (cyrosol)

198. CDP-diacylglycerol synthetase (n-C18:0) (rxn08311), EC 2.7.7.41
   CTP + 1,2-dioctadecanoyl-sn-glycerol 3-phosphate ⇌ PPi + CDP-1,2-dioctadecanoylglycerol  (cyrosol)

199. diacylglycerol kinase (n-C18:0) (rxn08299), EC 2.7.1.107
   ADP + 1,2-dioctadecanoyl-sn-glycerol 3-phosphate → ATP + 1,2-Diacyl-sn-glycerol dioctadecanoyl  (cyrosol)
   Genes: unknown gene

200. stearoyl-UDP-glucosyltransferase (monoglucosyl) (rxn10282)
   UDP-glucose + 1,2-Diacyl-sn-glycerol dioctadecanoyl → UDP + Monoglucosyl-1,2 distearoylglycerol  (cyrosol)
   Genes: unknown gene

201. stearoyl-UDP-glucosyltransferase (diglucosyl) (rxn10273)
   UDP-glucose + Monoglucosyl-1,2 distearoylglycerol → UDP + Diglucosyl-1,2 distearoylglycerol  (cyrosol)
   Genes: unknown gene

202. stearoyl-lipoteichoic acid synthesis (n=24), linked, unsubstituted (rxn10291), EC 2.7.8.12
   24 CDPglycerol + Diglucosyl-1,2 distearoylglycerol → 24 CMP + Stearoyllipoteichoic acid (n=24), linked, unsubstituted  (cyrosol)
   Genes: unknown gene

203. stearoyl-lipoteichoic acid synthesis (n=24), linked, glucose substituted (rxn10300), EC 2.4.1.52
   24 UDP-glucose + Stearoyllipoteichoic acid (n=24), linked, unsubstituted → 24 UDP + Stearoyllipoteichoic acid (n=24), linked, glucose substituted  (cyrosol)
   Genes: unknown gene

204. stearoyl-lipoteichoic acid synthesis (n=24), unlinked, D-alanine substituted (rxn10318)
   24 ATP + 24 D-Alanine + Stearoyllipoteichoic acid (n=24), linked, unsubstituted → 24 PPi + 24 AMP + Stearoyllipoteichoic acid (n=24), linked, D-alanine substituted  (cyrosol)
   Genes: unknown gene

205. stearoyl-lipoteichoic acid synthesis (n=24), linked, N-acetylglucosamine substituted (rxn10309), EC 2.7.8.-
   24 UDP-N-acetylglucosamine + Stearoyllipoteichoic acid (n=24), linked, unsubstituted → 24 UDP + Stearoyllipoteichoic acid (n=24), linked, N-acetyl-D-glucosamine  (cyrosol)
   Genes: unknown gene

206. Lysophospholipase L2 (2-acylglycerophosphoethanolamine, n-C18:0) (rxn08843), EC 3.1.1.5
   H2O + 2-Acyl-sn-glycero-3-phosphoethanolamine (n-C18:0) ⇌ H+ + Glycerophosphoethanolamine + ocdca  (cyrosol)

207. Lysophospholipase L2 (2-acylglycerophosphoethanolamine, n-C12:0) (rxn08838), EC 3.1.1.5
   H2O + 2-Acyl-sn-glycero-3-phosphoethanolamine dodecanoyl ⇌ H+ + Glycerophosphoethanolamine + ddca  (cyrosol)

208. Lysophospholipase L2 (2-acylglycerophosphoethanolamine, n-C16:1) (rxn08842), EC 3.1.1.5
   H2O + 2-Acyl-sn-glycero-3-phosphoethanolamine hexadec-9-enoyl ⇌ H+ + hexadecenoate + Glycerophosphoethanolamine  (cyrosol)

209. Lysophospholipase L1 (2-acylglycerophosphoethanolamine, n-C14:0) (periplasm) (rxn08804), EC 3.1.1.5
   H2O + 1-Acyl-sn-glycero-3-phosphoethanolamine tetradecanoyl ⇌ H+ + Glycerophosphoethanolamine + Myristic acid  (cyrosol)

210. Lysophospholipase L2 (2-acylglycerophosphoethanolamine, n-C14:0) (rxn08839), EC 3.1.1.5
   H2O + 2-Acyl-sn-glycero-3-phosphoethanolamine tetradecanoyl ⇌ H+ + Glycerophosphoethanolamine + Myristic acid  (cyrosol)

211. fatty-acid--CoA ligase (tetradecanoate) (rxn05736), EC 6.2.1.3
   H+ + ATP + CoA + Myristic acid → PPi + AMP + Myristoyl-CoA  (cyrosol)

212. Lysophospholipase L1 (2-acylglycerophosphoglycerol, n-C14:0) (periplasm) (rxn08811), EC 3.1.1.5
   H2O + 1-Acyl-sn-glycero-3-phosphoglycerol tetradecanoyl ⇌ H+ + Glycerophosphoglycerol + Myristic acid  (cyrosol)

213. Lysophospholipase L1 (2-acylglycerophosphoglycerol, n-C12:0) (periplasm) (rxn08810), EC 3.1.1.5
   H2O + 1-Acyl-sn-glycero-3-phosphoglycerol dodecanoyl ⇌ H+ + Glycerophosphoglycerol + ddca  (cyrosol)

214. Lysophospholipase L2 (2-acylglycerophosphoglycerol, n-C12:0) (rxn08845), EC 3.1.1.5
   H2O + 2-Acyl-sn-glycero-3-phosphoglycerol dodecanoyl ⇌ H+ + Glycerophosphoglycerol + ddca  (cyrosol)

215. Lysophospholipase L2 (2-acylglycerophosphoglycerol, n-C16:1) (rxn08849), EC 3.1.1.5
   H2O + 2-Acyl-sn-glycero-3-phosphoglycerol hexadec-9-enoyl ⇌ H+ + Glycerophosphoglycerol + hexadecenoate  (cyrosol)

216. Lysophospholipase L2 (2-acylglycerophosphoglycerol, n-C14:0) (rxn08846), EC 3.1.1.5
   H2O + 2-Acyl-sn-glycero-3-phosphoglycerol tetradecanoyl ⇌ H+ + Glycerophosphoglycerol + Myristic acid  (cyrosol)

217. fatty-acid--CoA ligase (hexadecenoate), peroxisomal (rxn09450), EC 6.2.1.3
   H+ + ATP + CoA + hexadecenoate → PPi + AMP + Hexadecenoyl-CoA  (cyrosol)

218. Phospholipase A1 (phosphatidylethanolamine, n-C18:0) (periplasm) (rxn09135), EC 3.1.1.32
   H+ + ocdca + 2-Acyl-sn-glycero-3-phosphoethanolamine (n-C18:0) → H2O + phosphatidylethanolamine dioctadecanoyl  (cyrosol)
   Genes: unknown gene

219. Phospholipase A1 (phosphatidylglycerol, n-C18:0) (periplasm) (rxn09142), EC 3.1.1.32
   H+ + ocdca + 2-Acyl-sn-glycero-3-phosphoglycerol octadecanoyl → H2O + Phosphatidylglycerol dioctadecanoyl  (cyrosol)
   Genes: unknown gene

220. fatty-acid--CoA ligase (octadecenoate) (rxn09448), EC 6.2.1.3
   H+ + ATP + CoA + octadecenoate → PPi + AMP + Octadecenoyl-CoA  (cyrosol)

221. Fatty acid oxidation (double bond on odd num. carbon), peroxisomal (rxn09467)
   8 CoA + 8 H2O + 8 NAD + 7 O2 + Octadecenoyl-CoA → 8 H+ + 9 Acetyl-CoA + 8 NADH + 7 H2O2  (cyrosol)
   Genes: unknown gene

222. Acetyl-CoA:carbon-dioxide ligase (ADP-forming) (rxn06673), EC 6.4.1.2
   Acetyl-CoA + Carboxybiotin-carboxyl-carrier protein → Malonyl-CoA + Holo-[carboxylase]  (cyrosol)

223. biotin-carboxyl-carrier-protein:carbon-dioxide ligase (ADP-forming) (rxn06672), EC 6.3.4.14
   ATP + Holo-[carboxylase] + H2CO3 ⇌ H+ + ADP + Phosphate + Carboxybiotin-carboxyl-carrier protein  (cyrosol)

224. rxn05938, EC 1.2.7.1
   H+ + CO2 + Acetyl-CoA + Reducedferredoxin ⇌ CoA + Pyruvate + Oxidizedferredoxin  (cyrosol)

225. Galactitol transport via PEP:Pyr PTS (rxn05567)
   Phosphoenolpyruvate [cyrosol] + Dulcose [extracellular] ⇌ Pyruvate [cyrosol] + Galactitol 1-phosphate [cyrosol]

226. Glucose-phosphotransferase (PTS) system (rxn05226)
   Phosphoenolpyruvate [cyrosol] + D-Glucose [extracellular] ⇌ Pyruvate [cyrosol] + D-glucose-6-phosphate [cyrosol]

227. D-fructose transport via PEP:Pyr PTS (rxn05560)
   Phosphoenolpyruvate [cyrosol] + D-Fructose [extracellular] ⇌ Pyruvate [cyrosol] + D-fructose-1-phosphate [cyrosol]

228. salicin transport via PEP:Pyr PTS (rxn05647)
   Phosphoenolpyruvate [cyrosol] + Salicin [extracellular] ⇌ Pyruvate [cyrosol] + Salicin-6P [cyrosol]

229. mannitol transport via PEP:Pyr PTS (rxn05617)
   Phosphoenolpyruvate [cyrosol] + D-Mannitol [extracellular] ⇌ Pyruvate [cyrosol] + D-mannitol-1-phosphate [cyrosol]

230. D-sorbitol transport via PEP:Pyr PTS (rxn10184)
   Phosphoenolpyruvate [cyrosol] + Sorbitol [extracellular] ⇌ Pyruvate [cyrosol] + Sorbitol 6-phosphate [cyrosol]

231. D-glucosamine transport via PEP:Pyr PTS (rxn05569)
   Phosphoenolpyruvate [cyrosol] + GLUM [extracellular] ⇌ Pyruvate [cyrosol] + D-Glucosamine phosphate [cyrosol]

232. 2-Acetolactate pyruvate-lyase (carboxylating) (rxn02185), EC 2.2.1.6
   ALCTT + TPP ⇌ Pyruvate + 2-Hydroxyethyl-ThPP  (cyrosol)

233. N-Acetyl-D-glucosamine transport via PEP:Pyr PTS (rxn05485)
   Phosphoenolpyruvate [cyrosol] + N-Acetyl-D-glucosamine [extracellular] ⇌ Pyruvate [cyrosol] + N-Acetyl-D-glucosamine 6-phosphate [cyrosol]

234. trehalose transport via PEP:Pyr PTS (rxn02005), EC 2.7.1.69
   Phosphoenolpyruvate [cyrosol] + TRHL [extracellular] ⇌ Pyruvate [cyrosol] + Trehalose 6-phosphate [cyrosol]

235. D-mannose transport via PEP:Pyr PTS (rxn05610)
   Phosphoenolpyruvate [cyrosol] + D-Mannose [extracellular] ⇌ Pyruvate [cyrosol] + D-mannose-6-phosphate [cyrosol]

236. sucrose transport via PEP:Pyr PTS (rxn05655)
   Phosphoenolpyruvate [cyrosol] + Sucrose [extracellular] ⇌ Pyruvate [cyrosol] + 6-Phosphosucrose [cyrosol]

237. maltose transport via PEP:Pyr PTS (rxn05607)
   Phosphoenolpyruvate [cyrosol] + Maltose [extracellular] ⇌ Pyruvate [cyrosol] + maltose-6-phosphate [cyrosol]

238. arbutin transport via PEP:Pyr PTS (rxn05501)
   Phosphoenolpyruvate [cyrosol] + Ursin [extracellular] ⇌ Pyruvate [cyrosol] + Arbutin-6P [cyrosol]

239. D-Mannose-6-phosphate ketol-isomerase (rxn00559), EC 5.3.1.8
   D-mannose-6-phosphate ⇌ D-fructose-6-phosphate  (cyrosol)

240. D-Glucose-6-phosphate ketol-isomerase (rxn00558), EC 5.3.1.9
   D-glucose-6-phosphate ⇌ D-fructose-6-phosphate  (cyrosol)

241. (S)-2-Aceto-2-hydroxybutanoate pyruvate-lyase (carboxylating) (rxn03194), EC 2.2.1.6
   2-Oxobutyrate + 2-Hydroxyethyl-ThPP ⇌ 2-Aceto-2-hydroxybutanoate + TPP  (cyrosol)

242. b-ketoacyl synthetase (n-C18:1) (rxn10030), EC 2.3.1.41
   9 CoA + 8 CO2 + octadecenoate + 7 H2O + 15 NADP → 22 H+ + Acetyl-CoA + 15 NADPH + 8 Malonyl-CoA  (cyrosol)
   Genes: unknown gene

243. 1-octadecanoyl-sn-glycerol 3-phosphate O-acyltransferase (n-C18:0) (rxn08088), EC 2.3.1.51
   Octadecanoyl-ACP + 1-octadecanoyl-sn-glycerol 3-phosphate → ACP + 1,2-dioctadecanoyl-sn-glycerol 3-phosphate  (cyrosol)

244. 1-hexadecanoyl-sn-glycerol 3-phosphate O-acyltransferase (n-C16:0) (rxn08086), EC 2.3.1.51
   1-hexadecanoyl-sn-glycerol 3-phosphate + Palmitoyl-ACP → ACP + 1,2-dihexadecanoyl-sn-glycerol 3-phosphate  (cyrosol)

245. 4-methyl-3-oxo-pentanoyl-ACP:NADP+ oxidoreductase (rxn05410), EC 1.1.1.0
   H+ + NADPH + 4-methyl-3-oxo-pentanoyl-ACP ⇌ NADP + 4-methyl-3-hydroxy-pentanoyl-ACP  (cyrosol)

246. aminopeptidase (rxn12636)
   H+ + H2O + met-L-ala-L ⇌ L-Methionine + L-Alanine  (cyrosol)

247. aminopeptidase (rxn12644)
   H2O + ala-L-Thr-L ⇌ L-Alanine + L-Threonine  (cyrosol)

248. aminopeptidase (rxn12640)
   H2O + ala-L-glu-L ⇌ L-Alanine + L-Glutamate  (cyrosol)

249. GLUt4i (rxn05298)
   Na+ [extracellular] + L-Glutamate [extracellular] ⇌ Na+ [cyrosol] + L-Glutamate [cyrosol]

250. GLUt2 (rxn05297)
   L-Glutamate [extracellular] + H+ [extracellular] ⇌ H+ [cyrosol] + L-Glutamate [cyrosol]

251. aminopeptidase (rxn12634)
   H2O + gly-glu-L ⇌ L-Glutamate + Glycine  (cyrosol)

252. 4-Hydroxy-L-glutamate:2-oxoglutarate aminotransferase (rxn02339), EC 2.6.1.1
   2-Oxoglutarate + 4-Hydroxy-L-glutamate ⇌ L-Glutamate + 4-Hydroxy-2-oxoglutarate  (cyrosol)